Pantothenate and coa biosynthesis in Saccharomyces cerevisiae S288C
Subsystem of Model Exported from COBRA Toolbox (hongzhonglu/yeast_GEM_multi_omics_analysis), a genome-scale metabolic model of Saccharomyces cerevisiae S288C. It holds 10 reactions and 10 genes.

- 2-dehydropantoate + H+ + NADPH → (R)-pantoate + NADP(+) in the cytoplasm. 2-dehydropantoate 2-reductase, encoded by PAN5.
- (R)-pantoate + ATP + beta-alanine → (R)-pantothenate + AMP + diphosphate + H+ in the cytoplasm. pantothenate synthase, encoded by PAN6.
- (R)-pantothenate + ATP → (R)-4'-phosphopantothenic acid + ADP + H+ in the cytoplasm. pantothenate kinase, encoded by CAB1.
- (R)-4'-phosphopantothenic acid + CTP + L-cysteine → CMP + diphosphate + H+ + N-[(R)-4-phosphonopantothenoyl]-L-cysteine in the cytoplasm. phosphopantothenate-cysteine ligase, encoded by CAB2.
- H+ + N-[(R)-4-phosphonopantothenoyl]-L-cysteine → CO2 + pantetheine 4'-phosphate in the cytoplasm. phosphopantothenoylcysteine decarboxylase, encoded by CAB3 and SIS2 and VHS3.
- ATP + H+ + pantetheine 4'-phosphate → 3'-dephospho-CoA + diphosphate in the cytoplasm. pantetheine-phosphate adenylyltransferase, encoded by CAB4.
- 3'-dephospho-CoA + ATP → ADP + CoA + H+ in the cytoplasm. dephospho-CoA kinase, encoded by CAB5.
- 3-methyl-2-oxobutanoate + 5,10-methylenetetrahydrofolate + H2O → 2-dehydropantoate + THF in the cytoplasm. 3-methyl-2-oxobutanoate hydroxymethyltransferase, encoded by ECM31.
- ATP + H+ + pantetheine 4'-phosphate → 3'-dephospho-CoA + diphosphate in the cytoplasm. panthetheine-phosphate adenylyltransferase, no gene assigned.
- 3'-dephospho-CoA + ATP → ADP + CoA + H+ in the cytoplasm. dephospho-CoA kinase, encoded by CAB5.

Genes: PAN5, ECM31, CAB5, CAB4, CAB1, PAN6, CAB2, CAB3, SIS2, VHS3